Bacterial chemotaxis - Altererythrobacter sp. BO-6
KEGG pathway alh02030
Organism: Altererythrobacter sp. BO-6 (Prokaryotes > Bacteria > Alphaproteobacteria > Altererythrobacter)
Genes are placed on KEGG's reference pathway by orthology. The organism may not use every step.
Class: Cellular Processes > Cell motility

Chemotaxis is the process by which cells sense chemical gradients in their environment and then move towards more favorable conditions. In chemotaxis, events at the receptors control autophosphorylation of the CheA histidine kinase, and the phosphohistidine is the substrate for the response regulator CheY, which catalyzes the transfer of the phosphoryl group to a conserved aspartate. The resulting CheY-P can interact with the switch mechanism in the motor. This interaction causes a change in behavior, such as in direction or speed of rotation of flagella.

Interactions and regulation (reference wiring, genes placed by orthology):
G6N82_11195 [cheA] activates G6N82_11185 [cheY]/G6N82_02395 [cheY] and cheB by phosphorylation.
cheB activates and inhibits G6N82_11160 [mcp]/G6N82_01340 [mcp] by demethylation.
G6N82_11160 [mcp]/G6N82_01340 [mcp] activates the complex of G6N82_11190 [cheW] + G6N82_11195 [cheA].
G6N82_11175 [cheR] activates and inhibits G6N82_11160 [mcp]/G6N82_01340 [mcp] by methylation.

Genes:
G6N82_11160: methyl-accepting chemotaxis protein [K03406]
G6N82_01340: chemotaxis protein [K03406]
G6N82_11195: chemotaxis protein CheA [K03407; EC 2.7.13.3]
G6N82_11190: chemotaxis protein CheW [K03408]
G6N82_11185: response regulator [K03413]
G6N82_02395: response regulator [K03413]
cheB (G6N82_11180): chemotaxis-specific protein-glutamate methyltransferase CheB [K03412; EC 3.1.1.61, 3.5.1.44]
G6N82_11175: protein-glutamate O-methyltransferase CheR [K00575; EC 2.1.1.80]
